997890.6 (emmamglass/ProbioticsAndWomensHealth): Glutathione metabolism
Organism: Bacteroides uniformis CL03T12C37
9 reactions and 13 genes.
The model file names no subsystems; reactions are grouped by the subsystem or pathway that their identifiers have in BiGG, VMH, KEGG or MetaCyc, so a group may be only a fragment of its pathway.
Identifiers like hpaz:K756_11830 are KEGG genes, often of other species, which seem to stand in for this genome's matching genes.

- R-S-Glutathione + H2O <-> R-S-Cysteinylglycine + L-Glutamate in the cytosol. (5-Glutamyl)-peptide:amino-acid 5-glutamyltransferase (EC 2.3.2.2), encoded by hpaz:K756_11830 or abac:LuPra_05588.
- H2O + GSH <-> L-Glutamate + Cys-Gly in the cytosol. Glutathione Gamma-Glutamylaminopeptidase (EC 2.3.2.2, 3.4.19.13), encoded by hpaz:K756_11830 or abac:LuPra_05588.
- ATP + L-Glutamate + L-Cysteine -> gamma-Glutamylcysteine + ADP + Phosphate + H+ in the cytosol. Gamma-Glutamylcysteine Synthetase (EC 6.3.2.2), encoded by mst:Msp_0837.
- GSH + L-Amino acid <-> (5-L-Glutamyl)-L-amino acid + Cys-Gly in the cytosol. Glutathione:L-Amino-Acid 5-Glutamyltransferase (EC 2.3.2.2), encoded by hpaz:K756_11830 or abac:LuPra_05588.
- H2O + Cys-Gly <-> Glycine + L-Cysteine in the cytosol. L-cysteinylglycine dipeptidase (EC 3.4.11.1, 3.4.11.2, 3.4.11.23), encoded by bun:Bun01g_15490 or bun:Bun01g_19600 or selt:BCS37_04265 or lgu:LG3211_1436 or nco:AAW31_09975 or asx:CDL62_03600.
- H2O + R-S-Cysteinylglycine <-> R-S-Alanine + Glycine in the cytosol. Cytosol Aminopeptidase (EC 3.4.11.1, 3.4.11.2, 3.4.11.23), encoded by bun:Bun01g_15490 or bun:Bun01g_19600 or selt:BCS37_04265 or lgu:LG3211_1436 or nco:AAW31_09975 or asx:CDL62_03600.
- NADP + Isocitrate -> NADPH + CO2 + 2-Oxoglutarate in the cytosol. Isocitrate Dehydrogenase (Nadp+) (EC 1.1.1.42), encoded by bun:Bun01g_37710.
- Oxidized glutathione + NADPH + H+ <-> NADP + 2 GSH in the cytosol. Glutathione Reductase (Nadph) (EC 1.6.4.2, 1.8.1.7), encoded by llm:llmg_2331.
- H2O2 + 2 GSH -> 2 H2O + Oxidized glutathione in the cytosol. GLUTATHIONE PEROXIDASE 6 (EC 1.11.1.9), encoded by hdn:Hden_1961 or apm:HIMB5_00006620.